# Cardiolipin Biosynthesis CL(18:1(11Z)/22:5(4Z,7Z,10Z,13Z,16Z)/18:1(9Z)/18:1(9Z)) (SMP0078962, PW079978)

Organism: Bos taurus
Category: Metabolite Pathway / Metabolic
Propagated by homology from SMP0028764

## Description
Cardiolipin (CL) is an important component of the inner mitochondrial membrane where it constitutes about 20% of the total lipid composition. It is essential for the optimal function of numerous enzymes that are involved in mitochondrial energy metabolism. (Wikipedia) Cardiolipin biosynthesis occurs mainly in the mitochondria, but there also exists an alternative synthesis route for CDP-diacylglycerol that takes place in the endoplasmic reticulum. This second route may supplement this pathway. All membrane-localized enzymes are coloured dark green in the image. First, dihydroxyacetone phosphate (or glycerone phosphate) from glycolysis is used by the cytosolic enzyme glycerol-3-phosphate dehydrogenase [NAD(+)] to synthesize sn-glycerol 3-phosphate. Second, the mitochondrial outer membrane enzyme glycerol-3-phosphate acyltransferase esterifies an acyl-group to the sn-1 position of sn-glycerol 3-phosphate to form 1-acyl-sn-glycerol 3-phosphate (lysophosphatidic acid or LPA). Third, the enzyme 1-acyl-sn-glycerol-3-phosphate acyltransferase converts LPA into phosphatidic acid (PA or 1,2-diacyl-sn-glycerol 3-phosphate) by esterifying an acyl-group to the sn-2 position of the glycerol backbone. PA is then transferred to the inner mitochondrial membrane to continue cardiolipin synthesis. Fourth, magnesium-dependent phosphatidate cytidylyltransferase catalyzes the conversion of PA into CDP-diacylglycerol. Fifth, CDP-diacylglycerol--glycerol-3-phosphate 3-phosphatidyltransferase synthesizes phosphatidylglycerophosphate (PGP). Sixth, phosphatidylglycerophosphatase and protein-tyrosine phosphatase dephosphorylates PGP to form phosphatidylglycerol (PG). Last, cardiolipin synthase catalyzes the synthesis of cardiolipin by transferring a phosphatidyl group from a second CDP-diacylglycerol to PG. It requires a divalent metal cation cofactor.

## Proteins
Glycerol-3-phosphate dehydrogenase [NAD(+)], cytoplasmic (GPD1, Q5EA88); Phosphatidate cytidylyltransferase 2 (CDS2, A0JNC1); Dihydroxyacetone phosphate acyltransferase (GNPAT, A4IF87); CDP-diacylglycerol--glycerol-3-phosphate 3-phosphatidyltransferase, mitochondrial (PGS1, Q2KJ28); CRLS1 protein (CRLS1, A5PJS7); Protein tyrosine phosphatase, mitochondrial 1 (PTPMT1, Q2NKZ7); 1-acyl-sn-glycerol-3-phosphate acyltransferase delta (AGPAT4, Q5E9R2)

## Metabolites
CDP-DG(18:1(11Z)/22:5(4Z,7Z,10Z,13Z,16Z)); CDP-DG(18:1(9Z)/18:1(9Z)); CL(18:1(11Z)/22:5(4Z,7Z,10Z,13Z,16Z)/18:1(9Z)/18:1(9Z)); Coenzyme A; Cytidine monophosphate; Cytidine triphosphate; Dihydroxyacetone phosphate; Glycerol 3-phosphate; Hydrogen Ion; LPA(18:1(11Z)/0:0); NAD; NADH; Osbondoyl-CoA; PA(18:1(11Z)/22:5(4Z,7Z,10Z,13Z,16Z)); PG(18:1(11Z)/22:5(4Z,7Z,10Z,13Z,16Z)); PGP(18:1(11Z)/22:5(4Z,7Z,10Z,13Z,16Z)); Phosphate; Pyrophosphate; Water; cis-Vaccenoyl-CoA

## Reactions
1. NADH + Dihydroxyacetone phosphate + Hydrogen Ion => NAD + Glycerol 3-phosphate; enzyme: Glycerol-3-phosphate dehydrogenase [NAD(+)], cytoplasmic (GPD1)
2. Glycerol 3-phosphate + cis-Vaccenoyl-CoA => Coenzyme A + LPA(18:1(11Z)/0:0); enzyme: Dihydroxyacetone phosphate acyltransferase (GNPAT)
3. Osbondoyl-CoA + LPA(18:1(11Z)/0:0) => Coenzyme A + PA(18:1(11Z)/22:5(4Z,7Z,10Z,13Z,16Z)); enzyme: 1-acyl-sn-glycerol-3-phosphate acyltransferase delta (AGPAT4)
4. Transport: PA(18:1(11Z)/22:5(4Z,7Z,10Z,13Z,16Z)) [Mitochondrial Outer Membrane] => PA(18:1(11Z)/22:5(4Z,7Z,10Z,13Z,16Z)) [Mitochondrial Inner Membrane]
5. Cytidine triphosphate + PA(18:1(11Z)/22:5(4Z,7Z,10Z,13Z,16Z)) => CDP-DG(18:1(11Z)/22:5(4Z,7Z,10Z,13Z,16Z)) + Pyrophosphate; enzyme: Phosphatidate cytidylyltransferase 2 (CDS2); EC 2.7.7.41
6. CDP-DG(18:1(11Z)/22:5(4Z,7Z,10Z,13Z,16Z)) + Glycerol 3-phosphate => Cytidine monophosphate + PGP(18:1(11Z)/22:5(4Z,7Z,10Z,13Z,16Z)); enzyme: CDP-diacylglycerol--glycerol-3-phosphate 3-phosphatidyltransferase, mitochondrial (PGS1); EC 2.7.8.5
7. Water + PGP(18:1(11Z)/22:5(4Z,7Z,10Z,13Z,16Z)) => PG(18:1(11Z)/22:5(4Z,7Z,10Z,13Z,16Z)) + Phosphate; enzyme: Protein tyrosine phosphatase, mitochondrial 1 (PTPMT1)
8. PG(18:1(11Z)/22:5(4Z,7Z,10Z,13Z,16Z)) + CDP-DG(18:1(9Z)/18:1(9Z)) => Cytidine monophosphate + CL(18:1(11Z)/22:5(4Z,7Z,10Z,13Z,16Z)/18:1(9Z)/18:1(9Z)); enzyme: CRLS1 protein (CRLS1)

## Linked pathways
Glycolysis via Dihydroxyacetone phosphate

## References
PMID 22409430, PMID 16305752, PMID 19393038